Biosynthesis of amino acids - Microbacterium sp. che218
KEGG pathway micm01230
Organism: Microbacterium sp. che218 (Prokaryotes > Bacteria > Actinomycetota > Microbacterium)
Genes are placed on KEGG's reference pathway by orthology. The organism may not use every step.
Only part of this genome's gene assignments is listed here.
Class: Pathway map

This map presents a modular architecture of the biosynthesis pathways of twenty amino acids, which may be viewed as consisting of the core part and its extensions. The core part is the KEGG module for conversion of three-carbon compounds from glyceraldehyde-3P to pyruvate, together with the pathways around serine and glycine. This KEGG module is the most conserved one in the KEGG MODULE database and is found in almost all the completely sequenced genomes. The extensions are the pathways containing the reaction modules RM001, RM033, RM032, and RM002 for biosynthesis of branched-chain amino acids (left) and basic amino acids (bottom), and the pathways for biosynthesis of histidine and aromatic amino acids (top right). It is interesting to note that the so-called essential amino acids that cannot be synthesized in human and other organisms generally appear in these extensions. Furthermore, the bottom extension of basic amino acids appears to be most divergent containing multiple pathways for lysine biosynthesis and multiple gene sets for arginine biosynthesis.

Valine/isoleucine biosynthesis, pyruvate => valine / 2-oxobutanoate => isoleucine (module M00019, complete in this genome):
Step 1: Pyruvate => (S)-2-Acetolactate. (S)-2-Acetolactate + CO2 <=> 2 Pyruvate (R00226, EC 2.2.1.6). Catalysed by acetolactate synthase I/III small subunit: ilvN (CHE218_02240).
Step 2: (S)-2-Acetolactate <=> 3-Hydroxy-3-methyl-2-oxobutanoic acid (R05071, EC 1.1.1.86). Catalysed by ketol-acid reductoisomerase: ilvC (CHE218_02250).
Step 3: 3-Hydroxy-3-methyl-2-oxobutanoic acid => (R)-2,3-Dihydroxy-3-methylbutanoate. (R)-2,3-Dihydroxy-3-methylbutanoate + NADP+ <=> 3-Hydroxy-3-methyl-2-oxobutanoic acid + NADPH + H+ (R04440, EC 1.1.1.86). Catalysed by ketol-acid reductoisomerase: ilvC.
* Alternative to steps 2-3: (S)-2-Acetolactate => (R)-2,3-Dihydroxy-3-methylbutanoate. (R)-2,3-Dihydroxy-3-methylbutanoate + NADP+ <=> (S)-2-Acetolactate + NADPH + H+ (R04439, EC 1.1.1.86). Catalysed by ketol-acid reductoisomerase: ilvC.
Step 4: (R)-2,3-Dihydroxy-3-methylbutanoate => 3-Methyl-2-oxobutanoic acid. (R)-2,3-Dihydroxy-3-methylbutanoate <=> 3-Methyl-2-oxobutanoic acid + H2O (R04441, EC 4.2.1.9). Catalysed by dihydroxy-acid dehydratase: ilvD (CHE218_02220).
Step 5: 3-Methyl-2-oxobutanoic acid <=> L-Valine. Reaction R01214.
Step 6: New starting compound: 2-Oxobutanoate => (S)-2-Aceto-2-hydroxybutanoate. Pyruvate + 2-Oxobutanoate <=> (S)-2-Aceto-2-hydroxybutanoate + CO2 (R08648, EC 2.2.1.6). Catalysed by acetolactate synthase I/III small subunit: ilvN.
Step 7: (S)-2-Aceto-2-hydroxybutanoate <=> (R)-3-Hydroxy-3-methyl-2-oxopentanoate (R05069, EC 1.1.1.86). Catalysed by ketol-acid reductoisomerase: ilvC.
Step 8: (R)-3-Hydroxy-3-methyl-2-oxopentanoate => (R)-2,3-Dihydroxy-3-methylpentanoate. (R)-2,3-Dihydroxy-3-methylpentanoate + NADP+ <=> (R)-3-Hydroxy-3-methyl-2-oxopentanoate + NADPH + H+ (R05068, EC 1.1.1.86). Catalysed by ketol-acid reductoisomerase: ilvC.
Step 9: (R)-2,3-Dihydroxy-3-methylpentanoate => (S)-3-Methyl-2-oxopentanoic acid. (R)-2,3-Dihydroxy-3-methylpentanoate <=> (S)-3-Methyl-2-oxopentanoic acid + H2O (R05070, EC 4.2.1.9). Catalysed by dihydroxy-acid dehydratase: ilvD.
Step 10: (S)-3-Methyl-2-oxopentanoic acid <=> L-Isoleucine. Reaction R02199.

Lysine biosynthesis, succinyl-DAP pathway, aspartate => lysine (module M00016, complete in this genome):
Step 1: L-Aspartate => 4-Phospho-L-aspartate. Reaction R00480.
Step 2: 4-Phospho-L-aspartate => L-Aspartate 4-semialdehyde. Reaction R02291.
Step 3: L-Aspartate 4-semialdehyde => (2S,4S)-4-Hydroxy-2,3,4,5-tetrahydrodipicolinate. L-Aspartate 4-semialdehyde + Pyruvate <=> (2S,4S)-4-Hydroxy-2,3,4,5-tetrahydrodipicolinate + H2O (R10147, EC 4.3.3.7). Catalysed by 4-hydroxy-tetrahydrodipicolinate synthase: dapA (CHE218_10190).
Step 4: (2S,4S)-4-Hydroxy-2,3,4,5-tetrahydrodipicolinate => 2,3,4,5-Tetrahydrodipicolinate. 2,3,4,5-Tetrahydrodipicolinate + NAD+ + H2O <=> (2S,4S)-4-Hydroxy-2,3,4,5-tetrahydrodipicolinate + NADH + H+ (R04198, EC 1.17.1.8). Catalysed by 4-hydroxy-tetrahydrodipicolinate reductase: dapB (CHE218_10290). Alternatively: 2,3,4,5-Tetrahydrodipicolinate + NADP+ + H2O <=> (2S,4S)-4-Hydroxy-2,3,4,5-tetrahydrodipicolinate + NADPH + H+ (R04199, EC 1.17.1.8). Catalysed by 4-hydroxy-tetrahydrodipicolinate reductase: dapB.
Step 5: 2,3,4,5-Tetrahydrodipicolinate => N-Succinyl-2-L-amino-6-oxoheptanedioate. Succinyl-CoA + 2,3,4,5-Tetrahydrodipicolinate + H2O <=> CoA + N-Succinyl-2-L-amino-6-oxoheptanedioate (R04365, EC 2.3.1.117). Catalysed by 2,3,4,5-tetrahydropyridine-2,6-dicarboxylate N-succinyltransferase: dapD (CHE218_01010).
Step 6: N-Succinyl-2-L-amino-6-oxoheptanedioate => N-Succinyl-LL-2,6-diaminoheptanedioate. Reaction R04475.
Step 7: N-Succinyl-LL-2,6-diaminoheptanedioate => LL-2,6-Diaminoheptanedioate. N-Succinyl-LL-2,6-diaminoheptanedioate + H2O <=> Succinate + LL-2,6-Diaminoheptanedioate (R02734, EC 3.5.1.18). Catalysed by succinyl-diaminopimelate desuccinylase: dapE (CHE218_01020).
Step 8: LL-2,6-Diaminoheptanedioate <=> meso-2,6-Diaminoheptanedioate (R02735, EC 5.1.1.7). Catalysed by diaminopimelate epimerase: dapF (CHE218_10030).
Step 9: meso-2,6-Diaminoheptanedioate => L-Lysine. meso-2,6-Diaminoheptanedioate <=> L-Lysine + CO2 (R00451, EC 4.1.1.20). Catalysed by diaminopimelate decarboxylase: lysA (CHE218_11340).

Histidine biosynthesis, PRPP => histidine (module M00026, complete in this genome):
Step 1: 5-Phospho-alpha-D-ribose 1-diphosphate => 1-(5-Phospho-D-ribosyl)-ATP. 1-(5-Phospho-D-ribosyl)-ATP + Diphosphate <=> ATP + 5-Phospho-alpha-D-ribose 1-diphosphate (R01071, EC 2.4.2.17). Catalysed by ATP phosphoribosyltransferase: hisG (CHE218_06140).
Step 2: 1-(5-Phospho-D-ribosyl)-ATP => Phosphoribosyl-AMP. Reaction R04035.
Step 3: Phosphoribosyl-AMP => 5-(5-Phospho-D-ribosylaminoformimino)-1-(5-phosphoribosyl)-imidazole-4-carboxamide. Phosphoribosyl-AMP + H2O <=> 5-(5-Phospho-D-ribosylaminoformimino)-1-(5-phosphoribosyl)-imidazole-4-carboxamide (R04037, EC 3.5.4.19). Catalysed by phosphoribosyl-AMP cyclohydrolase: hisI (CHE218_06160).
Step 4: 5-(5-Phospho-D-ribosylaminoformimino)-1-(5-phosphoribosyl)-imidazole-4-carboxamide <=> N-(5'-Phospho-D-1'-ribulosylformimino)-5-amino-1-(5''-phospho-D-ribosyl)-4-imidazolecarboxamide (R04640, EC 5.3.1.16). Catalysed by phosphoribosyl isomerase A: priA (CHE218_09930).
Step 5: N-(5'-Phospho-D-1'-ribulosylformimino)-5-amino-1-(5''-phospho-D-ribosyl)-4-imidazolecarboxamide => D-erythro-1-(Imidazol-4-yl)glycerol 3-phosphate. N-(5'-Phospho-D-1'-ribulosylformimino)-5-amino-1-(5''-phospho-D-ribosyl)-4-imidazolecarboxamide + L-Glutamine <=> D-erythro-1-(Imidazol-4-yl)glycerol 3-phosphate + 1-(5'-Phosphoribosyl)-5-amino-4-imidazolecarboxamide + L-Glutamate (R04558, EC 4.3.2.10). Catalysed by imidazole glycerol-phosphate synthase subunit HisF: hisF (CHE218_06150); imidazole glycerol-phosphate synthase subunit HisH: hisH (CHE218_09940).
Step 6: D-erythro-1-(Imidazol-4-yl)glycerol 3-phosphate => 3-(Imidazol-4-yl)-2-oxopropyl phosphate. D-erythro-1-(Imidazol-4-yl)glycerol 3-phosphate <=> 3-(Imidazol-4-yl)-2-oxopropyl phosphate + H2O (R03457, EC 4.2.1.19). Catalysed by imidazoleglycerol-phosphate dehydratase: hisB (CHE218_09950).
Step 7: 3-(Imidazol-4-yl)-2-oxopropyl phosphate => L-Histidinol phosphate. Reaction R03243.
Step 8: L-Histidinol phosphate => L-Histidinol. L-Histidinol phosphate + H2O <=> L-Histidinol + Orthophosphate (R03013, EC 3.1.3.15). Catalysed by histidinol-phosphatase: hisN (CHE218_02050).
Step 9: L-Histidinol => L-Histidinal. L-Histidinol + NAD+ <=> L-Histidinal + NADH + H+ (R03012, EC 1.1.1.23). Catalysed by histidinol dehydrogenase: hisD (CHE218_08570).
Step 10: L-Histidinal => L-Histidine. L-Histidinal + H2O + NAD+ <=> L-Histidine + NADH + H+ (R01163, EC 1.1.1.23). Catalysed by histidinol dehydrogenase: hisD.

Glycolysis, core module involving three-carbon compounds (module M00002, complete in this genome):
Step 1: Glycerone phosphate <=> D-Glyceraldehyde 3-phosphate. D-Glyceraldehyde 3-phosphate <=> Glycerone phosphate (R01015, EC 5.3.1.1). Catalysed by triosephosphate isomerase (TIM): tpiA (CHE218_07440).
Step 2: D-Glyceraldehyde 3-phosphate <=> 3-Phospho-D-glyceroyl phosphate. D-Glyceraldehyde 3-phosphate + Orthophosphate + NAD+ <=> 3-Phospho-D-glyceroyl phosphate + NADH + H+ (R01061, EC 1.2.1.12). Catalysed by glyceraldehyde 3-phosphate dehydrogenase (phosphorylating): gap (CHE218_07460).
Step 3: 3-Phospho-D-glyceroyl phosphate <=> 3-Phospho-D-glycerate. ATP + 3-Phospho-D-glycerate <=> ADP + 3-Phospho-D-glyceroyl phosphate (R01512, EC 2.7.2.3). Catalysed by phosphoglycerate kinase: CHE218_07450.
Step 4: 3-Phospho-D-glycerate <=> 2-Phospho-D-glycerate. Reaction R01518.
Step 5: 2-Phospho-D-glycerate <=> Phosphoenolpyruvate. 2-Phospho-D-glycerate <=> Phosphoenolpyruvate + H2O (R00658, EC 4.2.1.11). Catalysed by enolase 1/2/3: eno (CHE218_00100).
Step 6: Phosphoenolpyruvate => Pyruvate. ATP + Pyruvate <=> ADP + Phosphoenolpyruvate (R00200, EC 2.7.1.40). Catalysed by pyruvate kinase: pyk (CHE218_06250).

Pentose phosphate pathway, non-oxidative phase, fructose-6P => ribose-5P (module M00007, complete in this genome):
Step 1: D-Fructose 6-phosphate + D-Glyceraldehyde 3-phosphate <=> D-Erythrose 4-phosphate + D-Xylulose 5-phosphate (R01067, EC 2.2.1.1). Catalysed by transketolase: tkt (CHE218_07290).
Step 2: D-Erythrose 4-phosphate + D-Fructose 6-phosphate <=> Sedoheptulose 7-phosphate + D-Glyceraldehyde 3-phosphate. Sedoheptulose 7-phosphate + D-Glyceraldehyde 3-phosphate <=> D-Erythrose 4-phosphate + D-Fructose 6-phosphate (R08575, EC 2.2.1.2). Catalysed by transaldolase: tal (CHE218_07300).
Step 3: Sedoheptulose 7-phosphate + D-Glyceraldehyde 3-phosphate <=> D-Ribose 5-phosphate + D-Xylulose 5-phosphate (R01641, EC 2.2.1.1). Catalysed by transketolase: tkt.
Step 4: D-Xylulose 5-phosphate <=> D-Ribulose 5-phosphate. D-Ribulose 5-phosphate <=> D-Xylulose 5-phosphate (R01529, EC 5.1.3.1). Catalysed by ribulose-phosphate 3-epimerase: rpe (CHE218_06120).
Step 5: D-Ribulose 5-phosphate <=> D-Ribose 5-phosphate. D-Ribose 5-phosphate <=> D-Ribulose 5-phosphate (R01056, EC 5.3.1.6). Catalysed by ribose 5-phosphate isomerase B: CHE218_03520.

Shikimate pathway, phosphoenolpyruvate + erythrose-4P => chorismate (module M00022, complete in this genome):
Step 1: Phosphoenolpyruvate + D-Erythrose 4-phosphate => 2-Dehydro-3-deoxy-D-arabino-heptonate 7-phosphate. Reaction R01826.
Step 2: 2-Dehydro-3-deoxy-D-arabino-heptonate 7-phosphate => 3-Dehydroquinate. 2-Dehydro-3-deoxy-D-arabino-heptonate 7-phosphate <=> 3-Dehydroquinate + Orthophosphate (R03083, EC 4.2.3.4). Catalysed by 3-dehydroquinate synthase: aroB (CHE218_05840).
Step 3: 3-Dehydroquinate => 3-Dehydroshikimate. 3-Dehydroquinate <=> 3-Dehydroshikimate + H2O (R03084, EC 4.2.1.10). Catalysed by 3-dehydroquinate dehydratase II: aroQ (CHE218_05900).
Step 4: 3-Dehydroshikimate => Shikimate. Reaction R02413.
Step 5: Shikimate => Shikimate 3-phosphate. Reaction R02412.
Step 6: Shikimate 3-phosphate => 5-O-(1-Carboxyvinyl)-3-phosphoshikimate. Phosphoenolpyruvate + Shikimate 3-phosphate <=> Orthophosphate + 5-O-(1-Carboxyvinyl)-3-phosphoshikimate (R03460, EC 2.5.1.19). Catalysed by 3-phosphoshikimate 1-carboxyvinyltransferase: aroA (CHE218_12030).
Step 7: 5-O-(1-Carboxyvinyl)-3-phosphoshikimate => Chorismate. 5-O-(1-Carboxyvinyl)-3-phosphoshikimate <=> Chorismate + Orthophosphate (R01714, EC 4.2.3.5). Catalysed by chorismate synthase: aroC (CHE218_05820).

Citrate cycle, first carbon oxidation, oxaloacetate => 2-oxoglutarate (module M00010, complete in this genome):
Step 1: Oxaloacetate + Acetyl-CoA => Citrate. Citrate + CoA <=> Acetyl-CoA + H2O + Oxaloacetate (R00351, EC 2.3.3.1, 2.3.3.5). Catalysed by citrate synthase: CHE218_00990, CHE218_19760, CHE218_19770; 2-methylcitrate synthase: CHE218_24140.
Step 2: Citrate => Isocitrate. Citrate <=> cis-Aconitate + H2O (R01325, EC 4.2.1.3). Catalysed by aconitate hydratase A / 2-methylisocitrate dehydratase: acnA (CHE218_05170). Then: Isocitrate <=> cis-Aconitate + H2O (R01900, EC 4.2.1.3). Catalysed by aconitate hydratase A / 2-methylisocitrate dehydratase: acnA. Alternatively: Citrate <=> Isocitrate (R01324, EC 4.2.1.3). Catalysed by aconitate hydratase A / 2-methylisocitrate dehydratase: acnA.
Step 3: Isocitrate => 2-Oxoglutarate. Isocitrate + NADP+ <=> Oxalosuccinate + NADPH + H+ (R01899, EC 1.1.1.42). Catalysed by isocitrate dehydrogenase: CHE218_13700. Then: Oxalosuccinate <=> 2-Oxoglutarate + CO2 (R00268, EC 1.1.1.42). Catalysed by isocitrate dehydrogenase: CHE218_13700. Alternatively: Isocitrate + NADP+ <=> 2-Oxoglutarate + CO2 + NADPH + H+ (R00267, EC 1.1.1.42). Catalysed by isocitrate dehydrogenase: CHE218_13700.

Proline biosynthesis, glutamate => proline (module M00015, complete in this genome):
Step 1: L-Glutamate => L-Glutamyl 5-phosphate. ATP + L-Glutamate <=> ADP + L-Glutamyl 5-phosphate (R00239, EC 2.7.2.11). Catalysed by glutamate 5-kinase: CHE218_03960.
Step 2: L-Glutamyl 5-phosphate => L-Glutamate 5-semialdehyde. L-Glutamate 5-semialdehyde + Orthophosphate + NADP+ <=> L-Glutamyl 5-phosphate + NADPH + H+ (R03313, EC 1.2.1.41). Catalysed by glutamate-5-semialdehyde dehydrogenase: CHE218_03970.
Step 3: L-Glutamate 5-semialdehyde => (S)-1-Pyrroline-5-carboxylate. L-Glutamate 5-semialdehyde <=> (S)-1-Pyrroline-5-carboxylate + H2O (R03314). Non-enzymatic.
Step 4: (S)-1-Pyrroline-5-carboxylate => L-Proline. L-Proline + NADP+ <=> (S)-1-Pyrroline-5-carboxylate + NADPH + H+ (R01251, EC 1.5.1.2). Catalysed by pyrroline-5-carboxylate reductase: proC (CHE218_27610).

Arginine biosynthesis, ornithine => arginine (module M00844, complete in this genome):
Step 1: Carbamoyl phosphate + L-Ornithine => L-Citrulline. Carbamoyl phosphate + L-Ornithine <=> Orthophosphate + L-Citrulline (R01398, EC 2.1.3.3). Catalysed by ornithine carbamoyltransferase: argF (CHE218_09720).
Step 2: L-Citrulline + L-Aspartate => N-(L-Arginino)succinate. ATP + L-Citrulline + L-Aspartate <=> AMP + Diphosphate + N-(L-Arginino)succinate (R01954, EC 6.3.4.5). Catalysed by argininosuccinate synthase: argG (CHE218_20130).
Step 3: N-(L-Arginino)succinate => L-Arginine + Fumarate. N-(L-Arginino)succinate <=> Fumarate + L-Arginine (R01086, EC 4.3.2.1). Catalysed by argininosuccinate lyase: argH (CHE218_09700).

Cysteine biosynthesis, serine => cysteine (module M00021, complete in this genome):
Step 1: L-Serine => O-Acetyl-L-serine. L-Serine + Acetyl-CoA <=> O-Acetyl-L-serine + CoA (R00586, EC 2.3.1.30). Catalysed by serine O-acetyltransferase: cysE (CHE218_11250).
Step 2: O-Acetyl-L-serine + Hydrogen sulfide => L-Cysteine. O-Acetyl-L-serine + Hydrogen sulfide <=> L-Cysteine + Acetate (R00897, EC 2.5.1.47). Catalysed by cysteine synthase: cysK (CHE218_11240).

Isoleucine biosynthesis, pyruvate => 2-oxobutanoate (module M00535, partly present):
Step 1: Pyruvate => (R)-2-Methylmalate. Reaction R07399.
Step 2: (R)-2-Methylmalate => 2-Methylmaleate. (R)-2-Methylmalate <=> 2-Methylmaleate + H2O (R03896, EC 4.2.1.35). Catalysed by 3-isopropylmalate/(R)-2-methylmalate dehydratase large subunit: leuC (CHE218_02550); 3-isopropylmalate/(R)-2-methylmalate dehydratase small subunit: leuD (CHE218_02560).
Step 3: 2-Methylmaleate => D-erythro-3-Methylmalate. 2-Methylmaleate + H2O <=> D-erythro-3-Methylmalate (R03898, EC 4.2.1.35). Catalysed by 3-isopropylmalate/(R)-2-methylmalate dehydratase large subunit: leuC; 3-isopropylmalate/(R)-2-methylmalate dehydratase small subunit: leuD.
Step 4: D-erythro-3-Methylmalate => 2-Oxobutanoate. 2-Oxobutanoate + CO2 + NADH + H+ <=> D-erythro-3-Methylmalate + NAD+ (R00994, EC 1.1.1.85). Catalysed by 3-isopropylmalate dehydrogenase: CHE218_02310.

Serine biosynthesis, glycerate-3P => serine (module M00020, partly present):
Step 1: 3-Phospho-D-glycerate <=> 3-Phosphonooxypyruvate. 3-Phospho-D-glycerate + NAD+ <=> 3-Phosphonooxypyruvate + NADH + H+ (R01513, EC 1.1.1.95). Catalysed by D-3-phosphoglycerate dehydrogenase / 2-oxoglutarate reductase: serA (CHE218_02280).
Step 2: 3-Phosphonooxypyruvate <=> O-Phospho-L-serine. O-Phospho-L-serine + 2-Oxoglutarate <=> 3-Phosphonooxypyruvate + L-Glutamate (R04173, EC 2.6.1.52). Catalysed by phosphoserine aminotransferase: serC (CHE218_31890).
Step 3: O-Phospho-L-serine => L-Serine. Reaction R00582.

Further reactions:
* L-Homoserine => O-Phospho-L-homoserine. ATP + L-Homoserine <=> ADP + O-Phospho-L-homoserine (R01771, EC 2.7.1.39). Catalysed by homoserine kinase: thrB (CHE218_11300).
* N-Acetyl-L-glutamate => N-Acetyl-L-glutamate 5-phosphate. ATP + N-Acetyl-L-glutamate <=> ADP + N-Acetyl-L-glutamate 5-phosphate (R02649, EC 2.7.2.8). Catalysed by acetylglutamate kinase: argB (CHE218_09740).
* N-Acetyl-L-glutamate 5-phosphate => N-Acetyl-L-glutamate 5-semialdehyde. N-Acetyl-L-glutamate 5-semialdehyde + Orthophosphate + NADP+ <=> N-Acetyl-L-glutamate 5-phosphate + NADPH + H+ (R03443, EC 1.2.1.38). Catalysed by N-acetyl-gamma-glutamyl-phosphate reductase: argC (CHE218_09760).
* L-Threonine => 2-Oxobutanoate. L-Threonine <=> 2-Oxobutanoate + Ammonia (R00996, EC 4.3.1.19). Catalysed by threonine dehydratase: ilvA (CHE218_00180).
* L-Methionine => S-Adenosyl-L-methionine. Orthophosphate + Diphosphate + S-Adenosyl-L-methionine <=> ATP + L-Methionine + H2O (R00177, EC 2.5.1.6). Catalysed by S-adenosylmethionine synthetase: metK (CHE218_06080).
* N-(5-Phospho-D-ribosyl)anthranilate <=> 1-(2-Carboxyphenylamino)-1-deoxy-D-ribulose 5-phosphate (R03509, EC 5.3.1.24). Catalysed by phosphoribosyl isomerase A: priA.
* Indoleglycerol phosphate => L-Tryptophan. L-Serine + Indoleglycerol phosphate <=> L-Tryptophan + D-Glyceraldehyde 3-phosphate + H2O (R02722, EC 4.2.1.20). Catalysed by tryptophan synthase alpha chain: trpA (CHE218_06210).
* L-Arginine => L-Ornithine + Urea. L-Arginine + H2O <=> L-Ornithine + Urea (R00551, EC 3.5.3.1). Catalysed by arginase: CHE218_11670, CHE218_19530.
* O-Phospho-L-homoserine => L-Threonine. O-Phospho-L-homoserine + H2O <=> L-Threonine + Orthophosphate (R01466, EC 4.2.3.1). Catalysed by threonine synthase: thrC (CHE218_11320).
* D-arabino-Hex-3-ulose 6-phosphate <=> D-Fructose 6-phosphate (R05339, EC 5.3.1.27). Catalysed by 6-phospho-3-hexuloisomerase: hxlB (CHE218_13610).
* Prephenate => Phenylpyruvate. Prephenate <=> Phenylpyruvate + H2O + CO2 (R01373, EC 4.2.1.51). Catalysed by prephenate dehydratase: pheA (CHE218_25630).
* Phenylpyruvate => L-Phenylalanine. L-Phenylalanine + 2-Oxoglutarate <=> Phenylpyruvate + L-Glutamate (R00694, EC 2.6.1.1). Catalysed by aspartate aminotransferase: CHE218_28890.
* 3-(4-Hydroxyphenyl)pyruvate => L-Tyrosine. L-Tyrosine + 2-Oxoglutarate <=> 3-(4-Hydroxyphenyl)pyruvate + L-Glutamate (R00734, EC 2.6.1.1). Catalysed by aspartate aminotransferase: CHE218_28890.
* L-Arogenate => L-Phenylalanine. L-Arogenate <=> L-Phenylalanine + H2O + CO2 (R00691, EC 4.2.1.51). Catalysed by prephenate dehydratase: pheA.
* Pyruvate => Oxaloacetate. ATP + Pyruvate + HCO3- <=> ADP + Orthophosphate + Oxaloacetate (R00344, EC 6.4.1.1). Catalysed by pyruvate carboxylase: CHE218_08910.
* 3-Methyl-2-oxobutanoic acid => alpha-Isopropylmalate. alpha-Isopropylmalate + CoA <=> Acetyl-CoA + 3-Methyl-2-oxobutanoic acid + H2O (R01213, EC 2.3.3.13). Catalysed by 2-isopropylmalate synthase: leuA (CHE218_04370).
* alpha-Isopropylmalate => (2R,3S)-3-Isopropylmalate. (2R,3S)-3-Isopropylmalate <=> alpha-Isopropylmalate (R10170, EC 4.2.1.33). Catalysed by 3-isopropylmalate/(R)-2-methylmalate dehydratase large subunit: leuC; 3-isopropylmalate/(R)-2-methylmalate dehydratase small subunit: leuD.
* (2R,3S)-3-Isopropylmalate => 4-Methyl-2-oxopentanoate. (2R,3S)-3-Isopropylmalate + NAD+ <=> 4-Methyl-2-oxopentanoate + CO2 + NADH + H+ (R10052, EC 1.1.1.85). Catalysed by 3-isopropylmalate dehydrogenase: CHE218_02310.
* L-Aspartate <=> Oxaloacetate. L-Aspartate + 2-Oxoglutarate <=> Oxaloacetate + L-Glutamate (R00355, EC 2.6.1.1). Catalysed by aspartate aminotransferase: CHE218_28890.
* L-Glutamate => L-Glutamine. ATP + L-Glutamate + Ammonia <=> ADP + Orthophosphate + L-Glutamine (R00253, EC 6.3.1.2). Catalysed by glutamine synthetase: glnA_1 (CHE218_04870), glnA_2 (CHE218_04940), CHE218_17130.
* L-Glutamine => L-Glutamate. 2 L-Glutamate + NADP+ <=> L-Glutamine + 2-Oxoglutarate + NADPH + H+ (R00114, EC 1.4.1.13). Catalysed by glutamate synthase (NADPH) large chain: gltB (CHE218_06230).
* L-Serine => Pyruvate. L-Serine <=> Pyruvate + Ammonia (R00220, EC 4.3.1.19). Catalysed by threonine dehydratase: ilvA.
* L-Ornithine => L-Proline. L-Ornithine <=> L-Proline + Ammonia (R00671, EC 4.3.1.12). Catalysed by ornithine cyclodeaminase: CHE218_25840.
* (S)-1-Pyrroline-5-carboxylate => L-Proline. L-Proline + NAD+ <=> (S)-1-Pyrroline-5-carboxylate + NADH + H+ (R01248, EC 1.5.1.2). Catalysed by pyrroline-5-carboxylate reductase: proC.
* O-Phospho-L-serine => L-Cysteine. O-Phospho-L-serine + Hydrogen sulfide <=> L-Cysteine + Orthophosphate (R07274, EC 2.5.1.47). Catalysed by cysteine synthase: cysK.
* L-Histidinol => L-Histidine. L-Histidinol + 2 NAD+ + H2O <=> L-Histidine + 2 NADH + 2 H+ (R01158, EC 1.1.1.23). Catalysed by histidinol dehydrogenase: hisD.

Modules complete in this genome:
* Valine/isoleucine biosynthesis, pyruvate => valine / 2-oxobutanoate => isoleucine (M00019)
* Cysteine biosynthesis, serine => cysteine (M00021)
* Shikimate pathway, phosphoenolpyruvate + erythrose-4P => chorismate (M00022)
* Histidine biosynthesis, PRPP => histidine (M00026)
* Ornithine biosynthesis, glutamate => ornithine (M00028)
* Formaldehyde assimilation, ribulose monophosphate pathway (M00345)
* Citrate cycle, first carbon oxidation, oxaloacetate => 2-oxoglutarate (M00010)
* Glycolysis, core module involving three-carbon compounds (M00002)
* Pentose phosphate pathway, non-oxidative phase, fructose-6P => ribose-5P (M00007)
* Proline biosynthesis, glutamate => proline (M00015)
* Lysine biosynthesis, succinyl-DAP pathway, aspartate => lysine (M00016)
* Isoleucine biosynthesis, threonine => 2-oxobutanoate => isoleucine (M00570)
* Leucine biosynthesis, 2-oxoisovalerate => 2-oxoisocaproate (M00432)
* Arginine biosynthesis, ornithine => arginine (M00844)
